AGORA2 Staphylococcus aureus subsp aureus 21266: Exchange/demand reaction
Organism: Staphylococcus aureus subsp aureus 21266
193 reactions and 107 genes.

- ATP + H2O -> ADP + H+ + phosphate in the cytosol. Demand for ATP, Cytosolic, no gene assigned.
- -> DNA replication in the cytosol. DNA replication, encoded by SA21266_RS08385 and SA21266_RS10650 and SA21266_RS15500 and SA21266_RS15495 and SA21266_RS04630 and SA21266_RS06460 and SA21266_RS05910 and SA21266_RS06465 and SA21266_RS07805 and unknown gene and (SA21266_RS03850 or SA21266_RS16005) and unknown gene and SA21266_RS06445 and SA21266_RS09975 and SA21266_RS06440 and SA21266_RS09980 and unknown gene and SA21266_RS09225 and SA21266_RS09365 and SA21266_RS10755 and unknown gene and SA21266_RS09230 and SA21266_RS07930.
- -> Protein biosynthesis in the cytosol. Protein biosynthesis, encoded by SA21266_RS08210 and SA21266_RS07150 and SA21266_RS07195 and SA21266_RS08375 and SA21266_RS07220 and SA21266_RS05770 and SA21266_RS07180 and SA21266_RS16000 and (SA21266_RS07165 or SA21266_RS10075) and SA21266_RS10615 and SA21266_RS03970 and SA21266_RS07210 and SA21266_RS07065 and SA21266_RS07215 and SA21266_RS11190 and SA21266_RS10445 and SA21266_RS10845 and SA21266_RS06480 and SA21266_RS07155 and unknown genes and SA21266_RS07140 and SA21266_RS07205 and SA21266_RS07095 and SA21266_RS07230 and SA21266_RS15525 and SA21266_RS06435 and SA21266_RS07105 and SA21266_RS13930 and SA21266_RS07175 and SA21266_RS10695 and SA21266_RS07070 and SA21266_RS08220 and SA21266_RS06510 and SA21266_RS08140 and SA21266_RS07190 and SA21266_RS07225 and SA21266_RS07235 and SA21266_RS07115 and SA21266_RS07200 and SA21266_RS13935 and unknown gene and SA21266_RS13975 and SA21266_RS09455 and SA21266_RS07170 and SA21266_RS07185 and SA21266_RS13925 and SA21266_RS10630 and SA21266_RS08135 and SA21266_RS11130 and SA21266_RS15520 and SA21266_RS10735 and SA21266_RS13900 and SA21266_RS16010 and SA21266_RS07160 and SA21266_RS15515 and SA21266_RS13895 and SA21266_RS07110 and SA21266_RS08570 and SA21266_RS04160 and SA21266_RS08790 and unknown gene and SA21266_RS08075 and SA21266_RS07925 and SA21266_RS11875 and SA21266_RS07145 and SA21266_RS08270 and SA21266_RS07870 and (SA21266_RS07750 or SA21266_RS17700 or SA21266_RS10080) and SA21266_RS08355 and SA21266_RS08625 and SA21266_RS13985 and (SA21266_RS05725 or SA21266_RS05730) and SA21266_RS08360 and SA21266_RS11135 and SA21266_RS10535 and SA21266_RS07135.
- -> RNA transcription in the cytosol. RNA transcription, encoded by SA21266_RS10620 and SA21266_RS09440 and unknown gene and SA21266_RS10655 and SA21266_RS06535 and unknown gene and SA21266_RS10480 and unknown gene and SA21266_RS07100 and SA21266_RS06540 and SA21266_RS13910 and SA21266_RS0102860 and SA21266_RS13915.
Boundary reactions, cytosol, leaves the system: 4-Hydroxy-benzyl alcohol; 5-deoxyribose; 5-Methylthio-D-ribose; S-Adenosyl-4-methylthio-2-oxobutanoate; Hydroquinone; Sodium; Biotin; 5-Deoxyadenosine; teichuronic acid (GlcA + GalNac, 45 repeating unit).
Boundary reactions, cytosol, both ways: 4,5-dihydroxy-2,3-pentanedione; Produced biomass; Peptidoglycan polymer (n-1 subunits); Sulfur.
Boundary reactions, extracellular space, both ways: 2-Oxobutanoate; 4-Amino-5-hydroxymethyl-2-methylpyrimidine; 5-Aminosalicylic Acid (Mesalamine); 7-Aminoclonazepam; 4-Aminobenzoyl-Beta-Alanine; Acetate; N-Acetyl-5-Aminosalicylic Acid; Acetaldehyde; N-acetyl-D-glucosamine; N-Acetylisoniazid; N-acetylneuraminate; (R)-Acetoin; Adenine; Adenosine; Adenosylcobalamin; 2-Oxoglutarate; D-alanine; L-alanine; L-alanyl-L-aspartate; L-alanyl-L-glutamine; L-alanyl-L-glutamate; L-alanylglycine; L-alanyl-L-histidine; L-alanyl-L-leucine; L-alanyl-L-threonine; 7-Amino Nitrozepam; L-arabinose; Arbutin; L-arginine; Arsenobetaine; arsenite; arsenate; L-aspartate; Biotin; benzoate; Benzamide; Balsalazide; calcium(2+); Cob(I)alamin; Cadmium; L-cysteinylglycine; Chloramphenicol; Choline; Choline sulfate; Citrate; Chloride; Carbon dioxide; Co2+; L-Carnitine; crotonobetaine; Cu2+; L-cysteine; Cytidine; Clonazepam; 2-deoxyadenosine; Deoxycytidine; Gemcitabine; 2,2-Difluorodeoxyuridine; Deoxyguanosine; Diacetyl; Deoxyinosine; 2-deoxy-D-ribose; Deoxyuridine; Ethanol; formaldehyde; Fe2+; Fe3+; Ferrichrome; Folate; Formate; D-Fructose; L-Fucose 1-phosphate; D-Glucose 6-phosphate; D-Galactose; galactitol; D-Glucosamine; gamma-butyrobetaine; D-glucose; D-gluconate; L-glutamine; L-glutamate; Glycine; Glycyl-L-asparagine; Glycyl-L-aspartate; glycine betaine; Glycerol; Glycerol 3-phosphate; Gly-Cys; Glycyl-L-glutamine; Glycyl-L-glutamate; Glycylleucine; Glycyl-L-methionine; Glycylphenylalanine; Glycylproline; Glycyl-L-tyrosine; proton; Water; Hydrogen sulfide; Hg2+; L-histidine; L-isoleucine; Inosine; Isoniazid; potassium; D-lactate; L-lactate; Lactose; L-leucine; L-lysine; L-malate; Maltose; Maltohexaose; maltotriose; D-Mannose; D-Mannose 6-phosphate; methanol; D-Methionine; L-methionine; L-methionyl-L-alanine; L-methionine-R-sulfoxide; L-Methionine Sulfoxide; magnesium; Mn2+; D-Mannitol; Menaquinone 7; Menaquinone 8; Sodium; Nicotinate; Nicotinamide; Nitrosochloramphenicol; Neoprontosil; Ammonium; nickel; Nitrite; Nitrate; Nitrazepam, Benzalin, Neozepam; O2; Olsalazine; Ornithine; Lead; Protoheme; hydrogenphosphate; Pimelate; (R)-Pantothenate; Diphosphate; L-proline; Prontosil; Putrescine; R406; R788 (Fostamatinib).
Boundary reactions, extracellular space, both ways: D-ribose; Riboflavin; Salicin; Sulfanilamide; D-glucitol; D-serine; L-serine; Siroheme; sulfate; Spermidine; Sulfasalazine; Succinate; Sucrose; Sulfapyridine; 1,2,4-Triaminobenzene; Thiamin; Thymidine; trimethylamine; Trimethylamine N-oxide; Trehalose; uracil; Urea; Uridine; L-valine; Xanthine; Zinc.

Genes: SA21266_RS08385, SA21266_RS10650, SA21266_RS15500, SA21266_RS15495, SA21266_RS04630, SA21266_RS06460, SA21266_RS05910, SA21266_RS06465, SA21266_RS07805, SA21266_RS03850, SA21266_RS16005, SA21266_RS06445, SA21266_RS09975, SA21266_RS06440, SA21266_RS09980, SA21266_RS09225, SA21266_RS09365, SA21266_RS10755, SA21266_RS09230, SA21266_RS07930, SA21266_RS08210, SA21266_RS07150, SA21266_RS07195, SA21266_RS08375, SA21266_RS07220, SA21266_RS05770, SA21266_RS07180, SA21266_RS16000, SA21266_RS07165, SA21266_RS10075, SA21266_RS10615, SA21266_RS03970, SA21266_RS07210, SA21266_RS07065, SA21266_RS07215, SA21266_RS11190, SA21266_RS10445, SA21266_RS10845, SA21266_RS06480, SA21266_RS07155, SA21266_RS07140, SA21266_RS07205, SA21266_RS07095, SA21266_RS07230, SA21266_RS15525, SA21266_RS06435, SA21266_RS07105, SA21266_RS13930, SA21266_RS07175, SA21266_RS10695, SA21266_RS07070, SA21266_RS08220, SA21266_RS06510, SA21266_RS08140, SA21266_RS07190, SA21266_RS07225, SA21266_RS07235, SA21266_RS07115, SA21266_RS07200, SA21266_RS13935, SA21266_RS13975, SA21266_RS09455, SA21266_RS07170, SA21266_RS07185, SA21266_RS13925, SA21266_RS10630, SA21266_RS08135, SA21266_RS11130, SA21266_RS15520, SA21266_RS10735, SA21266_RS13900, SA21266_RS16010, SA21266_RS07160, SA21266_RS15515, SA21266_RS13895, SA21266_RS07110, SA21266_RS08570, SA21266_RS04160, SA21266_RS08790, SA21266_RS08075, SA21266_RS07925, SA21266_RS11875, SA21266_RS07145, SA21266_RS08270, SA21266_RS07870, SA21266_RS07750, SA21266_RS17700, SA21266_RS10080, SA21266_RS08355, SA21266_RS08625, SA21266_RS13985, SA21266_RS05725, SA21266_RS05730, SA21266_RS08360, SA21266_RS11135, SA21266_RS10535, SA21266_RS07135, SA21266_RS10620, SA21266_RS09440, SA21266_RS10655, SA21266_RS06535, SA21266_RS10480, SA21266_RS07100, SA21266_RS06540, SA21266_RS13910, SA21266_RS0102860, SA21266_RS13915